# Phosphatidylcholine Biosynthesis PC(18:3(6Z,9Z,12Z)/16:0) (SMP0150168, PW151837)

Organism: Bos taurus
Category: Metabolite Pathway / Metabolic
Propagated by homology from SMP0014479

## Description
Phosphatidylcholines (PC) are a class of phospholipids that incorporate a phosphocholine headgroup into a diacylglycerol backbone. They are the most abundant phospholipid in eukaryotic cell membranes and has both structural and signalling roles. In eukaryotes, there exist two phosphatidylcholine biosynthesis pathways: the Kennedy pathway and the methylation pathway. The Kennedy pathway begins with the direct phosphorylation of free choline into phosphocholine followed by conversion into CDP-choline and subsequently phosphatidylcholine. It is the major synthesis route in animals. The methylation pathway involves the 3 successive methylations of phosphatidylethanolamine to form phosphatidylcholine. The first reaction of the Kennedy pathway involves the cytosol-localized enzyme choline/ethanolamine kinase catalyzing the conversion of choline into phosphocholine. Second, choline-phosphate cytidylyltransferase, localized to the endoplasmic reticulum membrane, catalyzes the conversion of phosphocholine to CDP-choline. Last, choline/ethanolaminephosphotransferase catalyzes phosphatidylcholine biosynthesis from CDP-choline. It requires either magnesium or manganese ions as cofactors. A parallel Kennedy pathway forms phosphatidylethanolamine from ethanolamine - the only difference being a different enzyme, ethanolamine-phosphate cytidylyltransferase, catalyzing the second step. Phosphatidylethanolamine is also synthesized from phosphatidylserine in the mitochondrial membrane by phosphatidylserine decarboxylase. Phosphatidylethanolamine funnels into the methylation pathway in which phosphatidylethanolamine N-methyltransferase (PEMT) then catalyzes three sequential N-methylation steps to convert phosphatidylethanolamine to phosphatidylcholine. PEMT uses S-adenosyl-L-methionine as a methyl donor.

## Reactions among these elements
1. Ethanolamine + Adenosine triphosphate => O-Phosphoethanolamine + Adenosine diphosphate + Hydrogen Ion; catalysed by Choline/ethanolamine kinase
2. Cytidine triphosphate + O-Phosphoethanolamine => Pyrophosphate + CDP-ethanolamine; catalysed by Ethanolamine-phosphate cytidylyltransferase (PCYT2)
3. CDP-ethanolamine + DG(18:3(6Z,9Z,12Z)/16:0/0:0) => Cytidine monophosphate + PE(18:3(6Z,9Z,12Z)/16:0); catalysed by Choline/ethanolaminephosphotransferase
4. S-Adenosylmethionine + PE(18:3(6Z,9Z,12Z)/16:0) => S-Adenosylhomocysteine + PE-NMe(18:3(6Z,9Z,12Z)/16:0); catalysed by Phosphatidylethanolamine N-methyltransferase
5. PE-NMe(18:3(6Z,9Z,12Z)/16:0) + S-Adenosylmethionine => PE-NMe2(18:3(6Z,9Z,12Z)/16:0) + S-Adenosylhomocysteine; catalysed by Phosphatidylethanolamine N-methyltransferase
6. S-Adenosylmethionine + PE-NMe2(18:3(6Z,9Z,12Z)/16:0) => S-Adenosylhomocysteine + PC(18:3(6Z,9Z,12Z)/16:0); catalysed by Phosphatidylethanolamine N-methyltransferase
7. Choline + Adenosine triphosphate => Phosphorylcholine + Adenosine diphosphate; catalysed by Choline/ethanolamine kinase
8. Phosphorylcholine + Cytidine triphosphate + Hydrogen Ion => CDP-Choline + Pyrophosphate; catalysed by Choline-phosphate cytidylyltransferase (PCYT2)
9. CDP-Choline + DG(18:3(6Z,9Z,12Z)/16:0/0:0) => Cytidine monophosphate + Hydrogen Ion + PC(18:3(6Z,9Z,12Z)/16:0); catalysed by Choline/ethanolaminephosphotransferase
10. Phosphorylcholine => CDP-Choline; catalysed by Choline-phosphate cytidylyltransferase A (PCYT2)
11. PS(18:3(6Z,9Z,12Z)/16:0) => PE(18:3(6Z,9Z,12Z)/16:0) + Carbon dioxide; catalysed by Phosphatidylserine decarboxylase

## Proteins
Ethanolamine-phosphate cytidylyltransferase (PCYT2, Q5EA75); Phosphatidylethanolamine N-methyltransferase (PEMT, Q7YRH6); Choline-phosphate cytidylyltransferase; Choline/ethanolamine kinase; Choline/EthanolaminePhosphoTransferase

## Genes in the diagram
CHKA, CHPT1

## Metabolites
Adenosine diphosphate; Adenosine triphosphate; Carbon dioxide; CDP-Choline; CDP-ethanolamine; Choline; Cytidine monophosphate; Cytidine triphosphate; DG(18:3(6Z,9Z,12Z)/16:0/0:0); Ethanolamine; Hydrogen Ion; O-Phosphoethanolamine; PC(18:3(6Z,9Z,12Z)/16:0); PE(18:3(6Z,9Z,12Z)/16:0); PE-NMe(18:3(6Z,9Z,12Z)/16:0); PE-NMe2(18:3(6Z,9Z,12Z)/16:0); Phosphorylcholine; PS(18:3(6Z,9Z,12Z)/16:0); Pyrophosphate; S-Adenosylhomocysteine; S-Adenosylmethionine

## References
PMID 16305752, PMID 19393038, PMID 6859873